AGORA2 Blautia nov ERR1022302: genome-scale metabolic model of Blautia nov ERR1022302 (version 2.01)
AGORA2 reconstructs the metabolism of human-associated microbes: drafts from KBase/ModelSEED refined with the DEMETER pipeline (Heinken et al. 2023, PMID 36658342).

The model has 1128 reactions, 1030 metabolites and 795 genes. Metabolites by compartment: cytosol 907, extracellular space 123.

Subsystems (reactions, genes):
- Glycerophospholipid metabolism: 178, 26
- Exchange/demand reaction: 132, 121
- Transport, extracellular: 130, 138
- Fatty acid synthesis: 88, 8
- Nucleotide interconversion: 45, 33
- Cell wall biosynthesis: 39, 26
- Vitamin B12 metabolism: 25, 16
- Glycolysis/gluconeogenesis: 24, 31
- Pyrimidine synthesis: 23, 21
- Folate metabolism: 21, 17
- Starch and sucrose metabolism: 21, 26
- Valine, leucine, and isoleucine metabolism: 20, 13
- Pyruvate metabolism: 20, 21
- Pentose phosphate pathway: 19, 34
- Methionine and cysteine metabolism: 18, 16
- Peptide metabolism: 18, 4
- NAD metabolism: 16, 12
- Arginine and proline metabolism: 14, 20
- Terpenoid backbone biosynthesis: 14, 10
- Ubiquinone and other terpenoid-quinone biosynthesis: 13, 0
- Pyrimidine catabolism: 13, 8
- Purine catabolism: 12, 15
- Glycine, serine, alanine, and threonine metabolism: 12, 17
- Pentose and glucuronate interconversions: 11, 14
- Aminosugar metabolism: 11, 13
- Purine synthesis: 11, 10
- Histidine metabolism: 11, 11
- Vitamin B2 metabolism: 10, 11
- Phenylalanine metabolism: 10, 12
- Citric acid cycle: 10, 8
- Urea cycle: 8, 9
- CoA synthesis: 8, 9
- Tryptophan metabolism: 8, 7
- Lysine metabolism: 7, 9
- Vitamin B6 metabolism: 7, 6
- Alanine and aspartate metabolism: 7, 11
- Fructose and mannose metabolism: 7, 10
- Plant polysaccharide degradation: 6, 8
- Wood-Ljungdahl Pathway: 6, 0
- Thiamine metabolism: 6, 8
- Reactions with no subsystem: 5, 7
- Galactose metabolism: 5, 15
- Glutamate metabolism: 5, 10
- Propanoate metabolism: 4, 7
- Nucleotide salvage pathway: 4, 3
- Heme synthesis: 4, 4
- Cholesterol metabolism: 4, 3
- Unassigned: 4, 7
- Beta-alanine metabolism: 3, 1
- Glyoxylate and dicarboxylate metabolism: 3, 5
- Inositol phosphate metabolism: 3, 1
- Tyrosine metabolism: 3, 6
- Fatty acid oxidation: 2, 3
- Glutathione metabolism: 2, 4
- Nucleotide sugar metabolism: 2, 3
- Lipopolysaccharide biosynthesis: 2, 3
- tRNA Charging: 2, 2
- Aminobenzoate degradation: 1, 1
- Ascorbate and aldarate metabolism: 1, 1
- Biotin metabolism: 1, 4
- Benzoate degradation: 1, 2
- Methane metabolism: 1, 3
- Tetrahydrobiopterin metabolism: 1, 1
- Squalene and cholesterol synthesis: 1, 1
- Oxidative phosphorylation: 1, 1
- Porphyrin and chlorophyll metabolism: 1, 1
- Selenoamino acid metabolism: 1, 1
- ROS detoxification: 1, 3
- Sulfur metabolism: 1, 2